Alternate Carbon, Levulinate Metabolism in an organism or community that the file does not name
Subsystem of SRR9220076.asm1 (Gibbons-Lab/2021_microbiome_course_data), a genome-scale metabolic model of an organism or community that the file does not name. It holds 7 reactions and 2 genes.
The model file names no subsystems; reactions are grouped by the subsystem or pathway that their identifiers have in BiGG, VMH, KEGG or MetaCyc, so a group may be only a fragment of its pathway.

reaction | equation | compartment | EC | gene rule | PMID
Levulinate CoA ligase | 4 Oxopentanoate + ATP + CoA → 4 Oxopentanoyl CoA + AMP + Diphosphate | cytosol | - | k141_143_30 | -
4 Oxopentanoyl CoA 4 dehydrogenase (NAD) | 4 Oxopentanoyl CoA + H+ + NADH → 4 Hydroxypentanoyl CoA + NAD+ | cytosol | - | k141_167_8 | -
4 Hydroxypentanoyl CoA kinase | 4 Hydroxypentanoyl CoA + ATP → 4 Phosphooxypentanoyl CoA + ADP + H+ | cytosol | - | - | -
4 (Phosphooxy pentanoyl CoA mutase | 4 Phosphooxypentanoyl CoA → 3 Pentenoyl CoA + Phosphate | cytosol | - | - | -
4 (Phosphooxy pentanoyl CoA mutase | 3 Pentenoyl CoA ⇌ 2 Pentenoyl CoA | cytosol | - | - | -
4 (Phosphooxy pentanoyl CoA mutase | 2 Pentenoyl CoA + H2O → 3-Hydroxypentoyl-CoA | cytosol | - | - | -
4 Oxopentanoyl CoA 4 dehydrogenase (NADP) | 4 Oxopentanoyl CoA + H+ + NADPH → 4 Hydroxypentanoyl CoA + NADP+ | cytosol | - | k141_167_8 | -